One subsystem of MAG001 (azddzasw/eletromics_project_data), a genome-scale metabolic model of an organism or community that the file does not name: 9 reactions and 5 genes.
The model file names no subsystems; reactions are grouped by the subsystem or pathway that their identifiers have in BiGG, VMH, KEGG or MetaCyc, so a group may be only a fragment of its pathway.

1. D-ribulose 5-phosphate formate-lyase (L-3,4-dihydroxybutan-2-one 4-phosphate-forming), EC 4.1.99.12
   D-Ribulose5-phosphate -> Formate + H+ + 3-4-dihydroxy-2-butanone4-phosphate  (cytosol)
   Genes: MAG001_1_236

2. 5-amino-6-(D-ribitylamino)uracil butanedionetransferase, EC 2.5.1.78
   4--1-D-Ribitylamino-5-aminouracil + 3-4-dihydroxy-2-butanone4-phosphate -> 2 H2O + Phosphate + H+ + 6-7-Dimethyl-8--1-D-ribityllumazine  (cytosol)
   Genes: MAG001_1_237

3. 6,7-Dimethyl-8-(1-D-ribityl)lumazine:6,7-dimethyl-8-(1-D-ribityl)lumazine 2,3-butanediyltransferase, EC 2.5.1.9
   H+ + 2 6-7-Dimethyl-8--1-D-ribityllumazine -> Riboflavin + 4--1-D-Ribitylamino-5-aminouracil  (cytosol)
   Genes: MAG001_1_235

4. ATP:riboflavin 5'-phosphotransferase, EC 2.7.1.26
   ATP + Riboflavin -> ADP + FMN + H+  (cytosol)
   Genes: MAG001_1_351

5. ATP:FMN adenylyltransferase, EC 2.7.7.2
   ATP + FMN -> PPi + FAD  (cytosol)
   Genes: MAG001_1_351

6. GTP 7,8-8,9-dihydrolase (diphosphate-forming), EC 3.5.4.25
   3 H2O + GTP -> PPi + Formate + 3 H+ + 2,5-Diamino-6-(5'-phosphoribosylamino)-4-pyrimidineone  (cytosol)
   Genes: MAG001_1_236

7. 2,5-Diamino-6-hydroxy-4-(5-phosphoribosylamino)-pyrimidine 2-aminohydrolase, EC 3.5.4.26
   H2O + H+ + 2,5-Diamino-6-(5'-phosphoribosylamino)-4-pyrimidineone -> NH3 + 5-Amino-6--5-phosphoribosylaminouracil  (cytosol)
   Genes: MAG001_1_234

8. 5-amino-6-(5-phosphoribitylamino)uracil:NADP+ 1'-oxidoreductase, EC 1.1.1.193
   NADP + 5-Amino-6--5-phosphoribitylaminouracil <-> NADPH + H+ + 5-Amino-6--5-phosphoribosylaminouracil  (cytosol)
   Genes: MAG001_1_234

9. 2,5-diamino-6-ribitylamino-4(3H)-pyrimidinone 5'-phosphate deaminase, EC 3.5.4.-
   H2O + H+ + 2,5-diamino-6-ribitylamino-4(3H)-pyrimidinone 5'-phosphate -> NH3 + 5-Amino-6--5-phosphoribitylaminouracil  (cytosol)
   Genes: MAG001_1_234

Subsystem: Riboflavin metabolism